One subsystem of KBase model GCF_000203835.1, a genome-scale metabolic model of Streptomyces coelicolor A3(2): 6 reactions and 10 genes.
The model file names no subsystems; reactions are grouped by the subsystem or pathway that their identifiers have in BiGG, VMH, KEGG or MetaCyc, so a group may be only a fragment of its pathway.

- H2O + NAD + D-Erythrose4-phosphate => NADH + 2 H+ + 4-Phosphoerythronate in the cytosol. D-erythrose 4-phosphate:NAD+ oxidoreductase (EC 1.2.1.72), encoded by SCO1947 and SCO7511.
- H2O + O2 + Pyridoxamine phosphate => NH3 + Pyridoxal phosphate + H2O2 in the cytosol. Pyridoxamine-5'-phosphate:oxygen oxidoreductase (deaminating) (EC 1.4.3.5), encoded by SCO6611 and SCO4418 and SCO4387.
- H2O + 4-(Phosphonooxy)-threonine => Phosphate + 4-Hydroxy-L-threonine in the cytosol. O-Phospho-4-hydroxy-L-threonine phospho-lyase (adding water) (EC 4.2.3.1), encoded by SCO5355 and SCO4293.
- L-Glutamine + Glyceraldehyde3-phosphate + D-Ribulose5-phosphate => 3 H2O + Phosphate + Pyridoxal phosphate + L-Glutamate + H+ in the cytosol. Pyridoxal 5-phosphate synthase, encoded by SCO1522 or SCO1523.
- 2-Oxoglutarate + 4-(Phosphonooxy)-threonine <=> L-Glutamate + 2-Oxo-3-hydroxy-4-phosphobutanoate in the cytosol. O-Phospho-4-hydroxy-L-threonine:2-oxoglutarate aminotransferase (EC 2.6.1.52), encoded by SCO4366.
- O2 + Pyridoxine phosphate => Pyridoxal phosphate + H2O2 in the cytosol. Pyridoxine 5-phosphate:oxygen oxidoreductase (deaminating) (EC 1.4.3.5), encoded by SCO4418 and SCO6611 and SCO4387.

Genes: SCO1947, SCO7511, SCO6611, SCO4418, SCO4387, SCO5355, SCO4293, SCO1522, SCO1523, SCO4366

Subsystem: Vitamin B6 metabolism